Lactobacillus parafarraginis DSM 18390 = JCM 14109 (Tjmoutinho/Lactobacillus): Pyruvate metabolism
Organism: Lentilactobacillus parafarraginis DSM 18390 = JCM 14109
11 reactions and 25 genes.
The model file names no subsystems; reactions are grouped by the subsystem or pathway that their identifiers have in BiGG, VMH, KEGG or MetaCyc, so a group may be only a fragment of its pathway.

1. (R)-Lactate:ferricytochrome-c 2-oxidoreductase, EC 1.1.2.4
   2 Cytochrome c3+ + D-Lactate <-> Pyruvate + 2 H+ + 2 Cytochrome c2+  (cytosol)
   Genes: 1423786_._3_._peg_._1442 or 1423786_._3_._peg_._1754 or 1423786_._3_._peg_._2609 or 1423786_._3_._peg_._508

2. Pyruvate:oxygen 2-oxidoreductase (phosphorylating), EC 1.2.3.3
   O2 + Phosphate + Pyruvate + H+ -> CO2 + H2O2 + Acetylphosphate  (cytosol)
   Genes: 1423786_._3_._peg_._1472 or 1423786_._3_._peg_._202 or 1423786_._3_._peg_._3052 or 1423786_._3_._peg_._3068 or 1423786_._3_._peg_._3698

3. (R)-Lactate:NAD+ oxidoreductase, EC 1.1.1.28
   NAD + D-Lactate <-> NADH + Pyruvate + H+  (cytosol)
   Genes: (1423786_._3_._peg_._1442 or 1423786_._3_._peg_._1754 or 1423786_._3_._peg_._2609 or 1423786_._3_._peg_._508) or (1423786_._3_._peg_._1442 or 1423786_._3_._peg_._1754 or 1423786_._3_._peg_._2609 or 1423786_._3_._peg_._508)

4. (S)-Lactate:ferricytochrome-c 2-oxidoreductase, EC 1.1.2.3
   2 Cytochrome c3+ + L-Lactate <-> Pyruvate + 2 H+ + 2 Cytochrome c2+  (cytosol)
   Genes: 1423786_._3_._peg_._1952 or 1423786_._3_._peg_._3072 or 1423786_._3_._peg_._811 or 1423786_._3_._peg_._878

5. ATP:pyruvate,phosphate phosphotransferase, EC 2.7.9.1
   ATP + Phosphate + Pyruvate <-> PPi + AMP + Phosphoenolpyruvate + 2 H+  (cytosol)
   Genes: 1423786_._3_._peg_._692 or 1423786_._3_._peg_._693

6. phosphate:oxaloacetate carboxy-lyase (adding phosphate;phosphoenolpyruvate-forming), EC 4.1.1.31
   Phosphate + Oxaloacetate + H+ <-> H2O + CO2 + Phosphoenolpyruvate  (cytosol)
   Genes: 1423786_._3_._peg_._3039

7. oxaloacetate carboxy-lyase (pyruvate-forming), EC 1.1.1.38, 1.1.1.40, 4.1.1.112
   Oxaloacetate + H+ -> CO2 + Pyruvate  (cytosol)
   Genes: 1423786_._3_._peg_._1901 or 1423786_._3_._peg_._1902

8. (S)-lactaldehyde:NAD+ oxidoreductase, EC 1.2.1.-, 1.2.1.21, 1.2.1.22
   H2O + NAD + L-Lactaldehyde <-> NADH + 2 H+ + L-Lactate  (cytosol)
   Genes: 1423786_._3_._peg_._2717 or 1423786_._3_._peg_._3025 or 1423786_._3_._peg_._3026

9. (S)-malate:NAD+ oxidoreductase (decarboxylating), EC 1.1.1.38, 1.1.1.39
   NAD + L-Malate -> NADH + CO2 + Pyruvate  (cytosol)
   Genes: 1423786_._3_._peg_._208 or 1423786_._3_._peg_._209

10. (S)-Malate:NADP+ oxidoreductase(oxaloacetate-decarboxylating), EC 1.1.1.40
   NADP + L-Malate -> NADPH + CO2 + Pyruvate  (cytosol)
   Genes: 1423786_._3_._peg_._1958

11. (R)-S-Lactoylglutathione methylglyoxal-lyase (isomerizing), EC 4.4.1.5
   (R)-S-Lactoylglutathione <-> GSH + 2-Oxopropanal  (cytosol)
   Genes: 1423786_._3_._peg_._2504

Genes: 1423786_._3_._peg_._1472, 1423786_._3_._peg_._202, 1423786_._3_._peg_._3052, 1423786_._3_._peg_._3068, 1423786_._3_._peg_._3698, 1423786_._3_._peg_._1442, 1423786_._3_._peg_._1754, 1423786_._3_._peg_._2609, 1423786_._3_._peg_._508, 1423786_._3_._peg_._3039, 1423786_._3_._peg_._1901, 1423786_._3_._peg_._1902, 1423786_._3_._peg_._1952, 1423786_._3_._peg_._3072, 1423786_._3_._peg_._811, 1423786_._3_._peg_._878, 1423786_._3_._peg_._2717, 1423786_._3_._peg_._3025, 1423786_._3_._peg_._3026, 1423786_._3_._peg_._692, 1423786_._3_._peg_._693, 1423786_._3_._peg_._208, 1423786_._3_._peg_._209, 1423786_._3_._peg_._1958, 1423786_._3_._peg_._2504